AUG15_reduced_model_CF_ZeLa_P2_Bio148 (LewisLabUCSD/iCHO3K): N-GLYCAN METABOLISM
Organism: an organism or community that the file does not name
73 reactions and 66 genes.

- udpgalactose + d-galactosyl-n-acylsphingosine → H+ + udp c9h11n2o12p2 + digalactosylceramide in the Golgi apparatus. UDP-GlcNAc:betaGal beta-1,3-N-acetylglucosaminyltransferase 3, Golgi apparatus, encoded by A4galt.
- h2o + pa6 → l-fucose + de-fuc form of pa6 in the lysosome. alpha-fucosidase, lysosomal, encoded by Fuca1.
- h2o + de-fuc form of pa6 → de-fuc form of pa6 (w/o peptide linkage) + protein-linked asparagine residue (n-glycosylation site) in the lysosome. glycosylasparaginase, lysosomal, encoded by Aga.
- h2o + de-fuc form of pa6 (w/o peptide linkage) → n-acetyl-d-glucosamine + de-fuc, reducing glcnac removed form of pa6 (w/o peptide linkage) in the lysosome. endo-beta-N-acetylglucosaminidase, lysosomal, no gene assigned.
- 2 h2o + de-fuc, reducing glcnac removed form of pa6 (w/o peptide linkage) → de-fuc, reducing glcnac removed, de-sia form of pa6 (w/o peptide linkage) + 2 n-acetylneuraminate in the lysosome. sialidase, lysosomal, encoded by Galns and Glb1 and Neu1 and Ctsa.
- 2 h2o + de-fuc, reducing glcnac removed, de-sia form of pa6 (w/o peptide linkage) → de-fuc, reducing glcnac removed, de-sia, de-gal form of pa6 (w/o peptide linkage) + 2 d-galactose in the lysosome. beta-galactosidase, lysosomal, encoded by (Galns and Glb1 and Ctsa) or (Glb1 and Ctsa).
- 2 h2o + de-fuc, reducing glcnac removed, de-sia, de-gal form of pa6 (w/o peptide linkage) → 2 n-acetyl-d-glucosamine + (alpha-d-mannosyl)2-beta-d-mannosyl-n-acetylglucosamine in the lysosome. beta-N-acetylhexosaminidase, lysosomal, encoded by LOC100756663 or LOC100756951 or LOC100766960 or Hexa or Hexd.
- 2 h2o + (alpha-d-mannosyl)2-beta-d-mannosyl-n-acetylglucosamine → 2 d-mannose + beta-1,4-mannose-n-acetylglucosamine in the lysosome. alpha-mannosidase, lysosomal, encoded by Man2b1 or Man2b2.
- h2o + beta-1,4-mannose-n-acetylglucosamine → n-acetyl-d-glucosamine + d-mannose in the lysosome. beta-mannosidase, lysosomal, encoded by Manba or LOC103159932.
- h2o + n-acetyl-beta-d-glucosaminyl-1,2-alpha-d-mannosyl-1,3-(n-acetyl-beta-d-glucosaminyl-1,2-alpha-d-mannosyl-1,6)-(n-acetyl-beta-d-glucosaminyl-1,4)-beta-d-mannosyl-1,4-n-acetyl-beta-d-glucosaminyl-r → n2m2nmasn (w/o peptide linkage) + protein-linked asparagine residue (n-glycosylation site) in the lysosome. glycosylasparaginase, lysosomal, encoded by Aga.
- h2o + n2m2nmasn (w/o peptide linkage) → n-acetyl-d-glucosamine + reducing glcnac removed form of n2m2nmasn (w/o peptide) in the lysosome. endo-beta-N-acetylglucosaminidase, lysosomal, no gene assigned.
- 3 h2o + reducing glcnac removed form of n2m2nmasn (w/o peptide) → 3 n-acetyl-d-glucosamine + (alpha-d-mannosyl)2-beta-d-mannosyl-n-acetylglucosamine in the lysosome. beta-N-acetylhexosaminidase, lysosomal, encoded by LOC100756663 or LOC100756951 or LOC100766960 or Hexa or Hexd.
- n,n'-diacetylchitobiosyldiphosphodolichol + gdp-d-mannose → H+ + gdp c10h12n5o11p2 + beta-d-mannosyldiacetylchitobiosyldiphosphodolichol in the cytosol. GDPmannose:chitobiosyldiphosphodolichol beta-D-mannosyltransferase (CHO), encoded by Alg1.
- gdp-d-mannose + beta-d-mannosyldiacetylchitobiosyldiphosphodolichol → H+ + gdp c10h12n5o11p2 + alpha-d-mannosyl-beta-d-mannosyl-diacylchitobiosyldiphosphodolichol in the cytosol. Glycolipid 1,3-alpha-D-mannosyltransferase (CHO), encoded by Alg2.
- gdp-d-mannose + alpha-d-mannosyl-beta-d-mannosyl-diacylchitobiosyldiphosphodolichol → H+ + gdp c10h12n5o11p2 + (alpha-d-mannosyl)2-beta-d-mannosyl-diacetylchitobiosyldiphosphodolichol in the cytosol. Glycolipid 1,6-alpha-D-mannosyltransferase (CHO), no gene assigned.
- gdp-d-mannose + (alpha-d-mannosyl)2-beta-d-mannosyl-diacetylchitobiosyldiphosphodolichol → H+ + gdp c10h12n5o11p2 + (alpha-d-mannosyl)3-beta-d-mannosyl-diacetylchitodiphosphodolichol in the cytosol. Glycolipid 1,2-alpha-D-mannosyltransferase, encoded by Alg11 or LOC100765573.
- gdp-d-mannose + (alpha-d-mannosyl)3-beta-d-mannosyl-diacetylchitodiphosphodolichol → H+ + gdp c10h12n5o11p2 + (alpha-d-mannosyl)4-beta-d-mannosyl-diacetylchitobiosyldiphosphodolichol in the cytosol. Glycolipid 1,2-alpha-D-mannosyltransferase, encoded by Alg11 or LOC100765573.
- gdp-d-mannose + (glcnac)2 (man)4 (pp-dol)1 ⇌ gdp c10h12n5o11p2 + (alpha-d-mannosyl)4-beta-d-mannosyl-diacetylchitobiosyldiphosphodolichol in the cytosol. GAUGE-R06128, no gene assigned.
- (alpha-d-mannosyl)4-beta-d-mannosyl-diacetylchitobiosyldiphosphodolichol [cytosol] → (alpha-d-mannosyl)4-beta-d-mannosyl-diacetylchitobiosyldiphosphodolichol [endoplasmic reticulum]. m4mpdol flippase, encoded by Rft1.
- dolichyl phosphate d-mannose + (alpha-d-mannosyl)4-beta-d-mannosyl-diacetylchitobiosyldiphosphodolichol → H+ + dolichyl phosphate(2-) + (alpha-d-mannosyl)5-beta-d-mannosyl-diacetylchitobiosyldiphosphodolichol in the endoplasmic reticulum. dolichyl-phosphate-mannose-glycolipid alpha-mannosyltransferase (CHO), encoded by Alg3.
- dolichyl phosphate(2-) [endoplasmic reticulum] → dolichyl phosphate(2-) [cytosol]. dolichol phosphate flippase (CHO), no gene assigned.
- gdp-d-mannose + dolichyl phosphate(2-) → gdp c10h12n5o11p2 + dolichyl phosphate d-mannose in the cytosol. Dolichyl-phosphate D-mannosyltransferase (CHO), encoded by Dpm3 and Dpm2 and Dpm1.
- dolichyl phosphate d-mannose [cytosol] → dolichyl phosphate d-mannose [endoplasmic reticulum]. dolichol-phosphate mannose flippase (CHO), no gene assigned.
- dolichyl phosphate d-mannose + (alpha-d-mannosyl)5-beta-d-mannosyl-diacetylchitobiosyldiphosphodolichol → H+ + dolichyl phosphate(2-) + (alpha-d-mannosyl)6-beta-d-mannosyl-diacetylchitobiosyldiphosphodolichol in the endoplasmic reticulum. dolichyl-phosphate-mannose-glycolipid alpha-mannosyltransferase (CHO), encoded by Alg9.
- dolichyl phosphate d-mannose + (alpha-d-mannosyl)6-beta-d-mannosyl-diacetylchitobiosyldiphosphodolichol → H+ + dolichyl phosphate(2-) + (alpha-d-mannosyl)7-beta-d-mannosyl-diacetylchitobiosyldiphosphodolichol in the endoplasmic reticulum. dolichyl-phosphate-mannose-glycolipid alpha-mannosyltransferase (CHO), encoded by Alg12.
- dolichyl phosphate d-mannose + (alpha-d-mannosyl)7-beta-d-mannosyl-diacetylchitobiosyldiphosphodolichol → H+ + dolichyl phosphate(2-) + (alpha-d-mannosyl)8-beta-d-mannosyl-diacetylchitobiosyldiphosphodolichol in the endoplasmic reticulum. dolichyl-phosphate-mannose-glycolipid alpha-mannosyltransferase (CHO), encoded by Alg9.
- dolichyl beta-d-glucosyl phosphate + (alpha-d-mannosyl)8-beta-d-mannosyl-diacetylchitobiosyldiphosphodolichol → H+ + dolichyl phosphate(2-) + alpha-d-glucosyl-(alpha-d-mannosyl)8-beta-d-mannosyl-diacetylchitobiosyldiphosphodolichol in the endoplasmic reticulum. dolichyl-phosphate-glucose-glycolipid alpha-glucosyltransferase (CHO) G1M, encoded by Alg6.
- dolichyl beta-d-glucosyl phosphate + alpha-d-glucosyl-(alpha-d-mannosyl)8-beta-d-mannosyl-diacetylchitobiosyldiphosphodolichol → H+ + dolichyl phosphate(2-) + (alpha-d-glucosyl)2-(alpha-d-mannosyl)8-beta-d-mannosyl-diacetylchitobiosyldiphosphodolichol in the endoplasmic reticulum. dolichyl-phosphate-glucose-glycolipid alpha-glucosyltransferase (CHO) G2M, encoded by Alg8.
- dolichyl beta-d-glucosyl phosphate + (alpha-d-glucosyl)2-(alpha-d-mannosyl)8-beta-d-mannosyl-diacetylchitobiosyldiphosphodolichol → H+ + (alpha-d-glucosyl)3-(alpha-d-mannosyl)8-beta-d-mannosyl-diacetylchitobiosyldiphosphodolichol + dolichyl phosphate(2-) in the endoplasmic reticulum. dolichyl-phosphate-glucose-glycolipid alpha-glucosyltransferase (CHO) G3M, encoded by LOC100753866.
- protein-linked asparagine residue (n-glycosylation site) + (alpha-d-glucosyl)3-(alpha-d-mannosyl)8-beta-d-mannosyl-diacetylchitobiosyldiphosphodolichol → H+ + dolichol diphosphate + (alpha-d-glucosyl)3-(alpha-d-mannosyl)8-beta-d-mannosyl-diacetylchitobiosyl-l-asparagine (protein) in the endoplasmic reticulum. Dolichyl-diphosphooligosaccharide:protein-L-asparagine oligopolysaccharidotransferase (CHO), encoded by Rpn2 and Ddost and Dad1 and Rpn1 and LOC100759406 and LOC100765294 and Stt3a and Stt3b.
- h2o + dolichol diphosphate → H+ + phosphate + dolichyl phosphate(2-) in the endoplasmic reticulum. Dolichyl-diphosphate phosphohydrolase, human (CHO) (EC 3.6.1.43), encoded by Dolpp1.
- h2o + (alpha-d-glucosyl)3-(alpha-d-mannosyl)8-beta-d-mannosyl-diacetylchitobiosyl-l-asparagine (protein) → d-glucose + (alpha-d-glucosyl)2-(alpha-d-mannosyl)8-beta-d-mannosyl-diacetylchitobiosyl-l-asparagine (protein) in the endoplasmic reticulum. mannosyl-oligosaccharide glucosidase, endoplasmic reticulum, encoded by Mogs.
- h2o + (alpha-d-glucosyl)2-(alpha-d-mannosyl)8-beta-d-mannosyl-diacetylchitobiosyl-l-asparagine (protein) → d-glucose + (alpha-d-glucosyl)-(alpha-d-mannosyl)8-beta-d-mannosyl-diacetylchitobiosyl-l-asparagine (protein) in the endoplasmic reticulum. mannosyl-oligosaccharide glucosidase, endoplasmic reticulum, encoded by Ganab and Prkcsh.
- h2o + (alpha-d-glucosyl)-(alpha-d-mannosyl)8-beta-d-mannosyl-diacetylchitobiosyl-l-asparagine (protein) → d-glucose + (alpha-d-mannosyl)8-beta-d-mannosyl-diacetylchitobiosyl-l-asparagine (protein) in the endoplasmic reticulum. mannosyl-oligosaccharide glucosidase, endoplasmic reticulum, encoded by Ganab and Prkcsh.
- (alpha-d-mannosyl)8-beta-d-mannosyl-diacetylchitobiosyl-l-asparagine (protein) [endoplasmic reticulum] → (alpha-d-mannosyl)8-beta-d-mannosyl-diacetylchitobiosyl-l-asparagine (protein) [Golgi apparatus]. m8masn transport from ER to Golgi apparatus, no gene assigned.
- h2o + (alpha-d-mannosyl)8-beta-d-mannosyl-diacetylchitobiosyl-l-asparagine (protein) → (alpha-d-mannosyl)7-beta-d-mannosyl-diacetylchitobiosyl-l-asparagine, isoform a (protein) + d-mannose in the Golgi apparatus. mannosyl-oligosaccharide 1,2-alpha-mannosidase, Golgi apparatus, encoded by Man1a1 or Man1a2 or Man1c1.
- h2o + (alpha-d-mannosyl)7-beta-d-mannosyl-diacetylchitobiosyl-l-asparagine, isoform a (protein) → (alpha-d-mannosyl)6-beta-d-mannosyl-diacetylchitobiosyl-l-asparagine (protein) c + d-mannose in the Golgi apparatus. mannosyl-oligosaccharide 1,2-alpha-mannosidase, Golgi apparatus, encoded by Man1a1 or Man1a2 or Man1c1.
- h2o + (alpha-d-mannosyl)6-beta-d-mannosyl-diacetylchitobiosyl-l-asparagine (protein) c → d-mannose + (alpha-d-mannosyl)5-beta-d-mannosyl-diacetylchitobiosyl-l-asparagine (protein) c in the Golgi apparatus. mannosyl-oligosaccharide 1,2-alpha-mannosidase, Golgi apparatus, encoded by Man1a1 or Man1a2 or Man1c1.
- h2o + (alpha-d-mannosyl)5-beta-d-mannosyl-diacetylchitobiosyl-l-asparagine (protein) c → d-mannose + (alpha-d-mannosyl)4-beta-d-mannosyl-diacetylchitobiosyl-l-asparagine (protein) in the Golgi apparatus. mannosyl-oligosaccharide 1,2-alpha-mannosidase, Golgi apparatus, encoded by Man1a1 or Man1a2 or Man1c1.
- udp-n-acetyl-d-glucosamine + (alpha-d-mannosyl)4-beta-d-mannosyl-diacetylchitobiosyl-l-asparagine (protein) → H+ + udp c9h11n2o12p2 + (n-acetyl-d-glucosaminyl-(alpha-d-mannosyl)4-beta-d-mannosyl-diacetylchitobiosyl)-l-asparagine (protein) in the Golgi apparatus. alpha-1,3-mannosyl-glycoprotein 2-beta-N-acetylglucosaminyltransferase, encoded by Mgat1.
- gdp-l-fucose + (n-acetyl-d-glucosaminyl-(alpha-d-mannosyl)4-beta-d-mannosyl-diacetylchitobiosyl)-l-asparagine (protein) → H+ + gdp c10h12n5o11p2 + fnm4masn in the Golgi apparatus. F6T2g, encoded by Fut8.
- h2o + fnm4masn → fnm2masn + 2 d-mannose in the Golgi apparatus. M1316M2g, encoded by Man2a1.
- udp-n-acetyl-d-glucosamine + fnm2masn → H+ + udp c9h11n2o12p2 + n4-{n-acetyl-beta-d-glucosaminyl-(1,2)-alpha-d-mannosyl-(1,3)-[n-acetyl-beta-d-glucosaminyl-(1,2)-alpha-d-mannosyl-(1,6)]-beta-d-mannosyl-(1,4)-n-acetyl-beta-d-glucosaminyl-(1,4)-[alpha-l-fucosyl-(1,6)]-n-acetyl-beta-d-glucosaminyl}asparagine in the Golgi apparatus. M16NT1g, encoded by Mgat2.
- 2 udpgalactose + n4-{n-acetyl-beta-d-glucosaminyl-(1,2)-alpha-d-mannosyl-(1,3)-[n-acetyl-beta-d-glucosaminyl-(1,2)-alpha-d-mannosyl-(1,6)]-beta-d-mannosyl-(1,4)-n-acetyl-beta-d-glucosaminyl-(1,4)-[alpha-l-fucosyl-(1,6)]-n-acetyl-beta-d-glucosaminyl}asparagine → 2 H+ + 2 udp c9h11n2o12p2 + {[galactosyl-(1,4)-n-acetyl-glucosaminyl-(1,2)-mannosyl-(1,3)-],[n-acetyl-glucosaminyl-(1,2)-mannosyl-(1,6)-]mannosyl-(1,4)-n-acetyl-glucosaminyl-(1,4)-[fucosyl-(1,6)]-n-acetyl-glucosaminyl}asparagine in the Golgi apparatus. beta-N-acetylglucosaminylglycopeptide beta-1,4-galactosyltransferase, encoded by B4galt1 or B4galt3 or B4galt2 or B4galt5.
- 2 cmp-n-acetylneuraminate + {[galactosyl-(1,4)-n-acetyl-glucosaminyl-(1,2)-mannosyl-(1,3)-],[n-acetyl-glucosaminyl-(1,2)-mannosyl-(1,6)-]mannosyl-(1,4)-n-acetyl-glucosaminyl-(1,4)-[fucosyl-(1,6)]-n-acetyl-glucosaminyl}asparagine → 2 H+ + 2 cmp c9h12n3o8p + pa6 in the Golgi apparatus. beta-galactoside alpha-2,6-sialyltransferase, encoded by St6gal1 or St6gal2.
- udpgalactose + n4-{n-acetyl-beta-d-glucosaminyl-(1,2)-alpha-d-mannosyl-(1,3)-[n-acetyl-beta-d-glucosaminyl-(1,2)-alpha-d-mannosyl-(1,6)]-beta-d-mannosyl-(1,4)-n-acetyl-beta-d-glucosaminyl-(1,4)-[alpha-l-fucosyl-(1,6)]-n-acetyl-beta-d-glucosaminyl}asparagine → H+ + udp c9h11n2o12p2 + lfn2m2masn in the Golgi apparatus. beta-N-acetylglucosaminylglycopeptide beta-1,4-galactosyltransferase, encoded by B4galt1 or B4galt3 or B4galt2 or B4galt5.
- udpgalactose + fnm2masn → H+ + udp c9h11n2o12p2 + lfnm2masn in the Golgi apparatus. beta-N-acetylglucosaminylglycopeptide beta-1,4-galactosyltransferase, encoded by B4galt1 or B4galt3 or B4galt2 or B4galt5.
- 2 h2o + (n-acetyl-d-glucosaminyl-(alpha-d-mannosyl)4-beta-d-mannosyl-diacetylchitobiosyl)-l-asparagine (protein) → (n-acetyl-d-glucosaminyl-(alpha-d-mannosyl)2-beta-d-mannosyl-diacetylchitobiosyl)-l-asparagine (protein) + 2 d-mannose in the Golgi apparatus. mannosyl-oligosaccharide 1,3-1,6-alpha-mannosidase, encoded by Man2a1 or Man2a2.
- gdp-l-fucose + (n-acetyl-d-glucosaminyl-(alpha-d-mannosyl)2-beta-d-mannosyl-diacetylchitobiosyl)-l-asparagine (protein) → H+ + gdp c10h12n5o11p2 + fnm2masn in the Golgi apparatus. F6T3g, encoded by Fut8.
- udp-n-acetyl-d-glucosamine + (n-acetyl-d-glucosaminyl-(alpha-d-mannosyl)2-beta-d-mannosyl-diacetylchitobiosyl)-l-asparagine (protein) → H+ + udp c9h11n2o12p2 + ((n-acetyl-d-glucosaminyl)2-(alpha-d-mannosyl)2-beta-d-mannosyl-diacetylchitobiosyl)-l-asparagine (protein) in the Golgi apparatus. alpha-1,6-mannosyl-glycoprotein 2-beta-N-acetylglucosaminyltransferase, encoded by Mgat2.
- gdp-l-fucose + ((n-acetyl-d-glucosaminyl)2-(alpha-d-mannosyl)2-beta-d-mannosyl-diacetylchitobiosyl)-l-asparagine (protein) → H+ + gdp c10h12n5o11p2 + n4-{n-acetyl-beta-d-glucosaminyl-(1,2)-alpha-d-mannosyl-(1,3)-[n-acetyl-beta-d-glucosaminyl-(1,2)-alpha-d-mannosyl-(1,6)]-beta-d-mannosyl-(1,4)-n-acetyl-beta-d-glucosaminyl-(1,4)-[alpha-l-fucosyl-(1,6)]-n-acetyl-beta-d-glucosaminyl}asparagine in the Golgi apparatus. glycoprotein 6-alpha-L-fucosyltransferase, encoded by Fut8.
- udp-n-acetyl-d-glucosamine + ((n-acetyl-d-glucosaminyl)2-(alpha-d-mannosyl)2-beta-d-mannosyl-diacetylchitobiosyl)-l-asparagine (protein) → H+ + udp c9h11n2o12p2 + n-acetyl-beta-d-glucosaminyl-1,2-alpha-d-mannosyl-1,3-(n-acetyl-beta-d-glucosaminyl-1,2-alpha-d-mannosyl-1,6)-(n-acetyl-beta-d-glucosaminyl-1,4)-beta-d-mannosyl-1,4-n-acetyl-beta-d-glucosaminyl-r in the Golgi apparatus. beta-1,4-mannosyl-glycoprotein 4-beta-N-acetylglucosaminyltransferase, encoded by Mgat3.
- udpgalactose + (n-acetyl-d-glucosaminyl-(alpha-d-mannosyl)2-beta-d-mannosyl-diacetylchitobiosyl)-l-asparagine (protein) → H+ + udp c9h11n2o12p2 + lnm2masn in the Golgi apparatus. beta-N-acetylglucosaminylglycopeptide beta-1,4-galactosyltransferase, encoded by B4galt1 or B4galt3 or B4galt2 or B4galt5.
- h2o + (alpha-d-mannosyl)8-beta-d-mannosyl-diacetylchitobiosyl-l-asparagine (protein) → d-mannose + (alpha-d-mannosyl)7-beta-d-mannosyl-diacetylchitobiosyl-l-asparagine, isoform c (protein) in the Golgi apparatus. mannosyl-oligosaccharide 1,2-alpha-mannosidase, Golgi apparatus, encoded by Man1a1 or Man1a2 or Man1c1.
- h2o + (alpha-d-mannosyl)7-beta-d-mannosyl-diacetylchitobiosyl-l-asparagine, isoform c (protein) → (alpha-d-mannosyl)6-beta-d-mannosyl-diacetylchitobiosyl-l-asparagine (protein) c + d-mannose in the Golgi apparatus. mannosyl-oligosaccharide 1,2-alpha-mannosidase, Golgi apparatus, encoded by Man1a1 or Man1a2 or Man1c1.
- h2o + (alpha-d-mannosyl)8-beta-d-mannosyl-diacetylchitobiosyl-l-asparagine (protein) → (alpha-d-mannosyl)7-beta-d-mannosyl-diacetylchitobiosyl-l-asparagine, isoform b (protein) + d-mannose in the endoplasmic reticulum. mannosyl-oligosaccharide 1,2-alpha-mannosidase, endoplasmic reticulum, encoded by LOC100756512.
- (alpha-d-mannosyl)7-beta-d-mannosyl-diacetylchitobiosyl-l-asparagine, isoform b (protein) [endoplasmic reticulum] → (alpha-d-mannosyl)7-beta-d-mannosyl-diacetylchitobiosyl-l-asparagine, isoform b (protein) [Golgi apparatus]. m7masnB transport from endoplasmic reticulum to Golgi apparatus, no gene assigned.
- h2o + (alpha-d-mannosyl)7-beta-d-mannosyl-diacetylchitobiosyl-l-asparagine, isoform b (protein) → d-mannose + (alpha-d-mannosyl)6-beta-d-mannosyl-diacetylchitobiosyl-l-asparagine (protein) b1 in the Golgi apparatus. mannosyl-oligosaccharide 1,2-alpha-mannosidase, Golgi apparatus, encoded by Man1a1 or Man1a2 or Man1c1.
- h2o + (alpha-d-mannosyl)6-beta-d-mannosyl-diacetylchitobiosyl-l-asparagine (protein) b1 → (alpha-d-mannosyl)5-beta-d-mannosyl-diacetylchitobiosyl-l-asparagine (protein) b1 + d-mannose in the Golgi apparatus. mannosyl-oligosaccharide 1,2-alpha-mannosidase, Golgi apparatus, encoded by Man1a1 or Man1a2 or Man1c1.
- h2o + (alpha-d-mannosyl)5-beta-d-mannosyl-diacetylchitobiosyl-l-asparagine (protein) b1 → d-mannose + (alpha-d-mannosyl)4-beta-d-mannosyl-diacetylchitobiosyl-l-asparagine (protein) in the Golgi apparatus. mannosyl-oligosaccharide 1,2-alpha-mannosidase, Golgi apparatus, encoded by Man1a1 or Man1a2 or Man1c1.
- h2o + (alpha-d-mannosyl)7-beta-d-mannosyl-diacetylchitobiosyl-l-asparagine, isoform b (protein) → (alpha-d-mannosyl)6-beta-d-mannosyl-diacetylchitobiosyl-l-asparagine (protein) b2 + d-mannose in the Golgi apparatus. mannosyl-oligosaccharide 1,2-alpha-mannosidase, Golgi apparatus, encoded by Man1a1 or Man1a2 or Man1c1.
- h2o + (alpha-d-mannosyl)6-beta-d-mannosyl-diacetylchitobiosyl-l-asparagine (protein) b2 → (alpha-d-mannosyl)5-beta-d-mannosyl-diacetylchitobiosyl-l-asparagine (protein) b1 + d-mannose in the Golgi apparatus. mannosyl-oligosaccharide 1,2-alpha-mannosidase, Golgi apparatus, encoded by Man1a1 or Man1c1 or Man1a2.
- h2o + (alpha-d-mannosyl)6-beta-d-mannosyl-diacetylchitobiosyl-l-asparagine (protein) b2 → d-mannose + (alpha-d-mannosyl)5-beta-d-mannosyl-diacetylchitobiosyl-l-asparagine (protein) b2 in the Golgi apparatus. mannosyl-oligosaccharide 1,2-alpha-mannosidase, Golgi apparatus, encoded by Man1a2 or Man1c1 or Man1a1.
- h2o + (alpha-d-mannosyl)5-beta-d-mannosyl-diacetylchitobiosyl-l-asparagine (protein) b2 → d-mannose + (alpha-d-mannosyl)4-beta-d-mannosyl-diacetylchitobiosyl-l-asparagine (protein) in the Golgi apparatus. mannosyl-oligosaccharide 1,2-alpha-mannosidase, Golgi apparatus, encoded by Man1a2 or Man1c1 or Man1a1.
- dolichyl phosphate(2-) + udp-n-acetyl-d-glucosamine → ump c9h11n2o9p + n-acetyl-d-glucosaminyldiphosphodolichol in the cytosol. UDP-GlcNAc:dolichol-phosphate GlcNAc phosphotransferase (CHO), encoded by Dpagt1.
- udp-n-acetyl-d-glucosamine + n-acetyl-d-glucosaminyldiphosphodolichol → H+ + udp c9h11n2o12p2 + n,n'-diacetylchitobiosyldiphosphodolichol in the cytosol. UDP-GlcNAc:N-acetyl-D-glucosaminyl diphosphodolichol N-acetyl-D-glucosaminyltransferase, encoded by LOC100773644 and Alg13.
- dolichyl phosphate(2-) + udpglucose → udp c9h11n2o12p2 + dolichyl beta-d-glucosyl phosphate in the cytosol. UDPglucose:dolichyl-phosphate beta-D-glucosyltransferase (CHO) (EC 2.4.1.117), encoded by Alg5.
- dolichyl beta-d-glucosyl phosphate [cytosol] → dolichyl beta-d-glucosyl phosphate [endoplasmic reticulum]. Dolichyl beta-D-glucosyl phosphate flippase (CHO), no gene assigned.
- gdp-d-mannose + alpha-d-mannosyl-beta-d-mannosyl-diacylchitobiosyldiphosphodolichol ⇌ gdp c10h12n5o11p2 + (glcnac)2 (man)3 (pp-dol)1 in the cytosol. GAUGE-R06238, encoded by Alg2.
- 2 gdp-d-mannose + (glcnac)2 (man)3 (pp-dol)1 ⇌ 2 H+ + 2 gdp c10h12n5o11p2 + (glcnac)2 (man)4 (pp-dol)1 in the cytosol. GDP-Man:Man3GlcNAc2-PP-dolichol alpha-1,2-mannosyltransferase (EC 2.4.1.131), encoded by LOC100765573 or Alg11.
- 7 isopentenyl diphosphate + farnesyl diphosphate → 7 diphosphate + all trans decaprenyl diphosphate in the cytosol. decaprenyl-diphosphate synthase (EC 2.5.1.91), encoded by Pdss1 and Pdss2.
- isopentenyl diphosphate + farnesyl diphosphate → diphosphate + trans,trans,cis-geranylgeranyl diphosphate in the cytosol. farnesyltranstransferase (trans,trans,cis-geranylgeranyl diphosphate-generating) (EC 2.5.1.-), encoded by Ggps1.
- diphosphate + trans,trans,cis-geranylgeranyl diphosphate ⇌ dimethylallyl diphosphate + farnesyl diphosphate in the cytosol. (2E, 6E)-Farnesyl Diphosphate Synthase, encoded by Ggps1 or Fdps.